LrGG_Model (egreen18/LrGG_GEM): genome-scale metabolic model of an organism or community that the file does not name
File LrGG_Model.mat in the GitHub repository egreen18/LrGG_GEM.
Lactobacillus rhamonosus GG model from genome file.

The model has 1458 reactions, 1027 metabolites and 677 genes. Metabolites by compartment: cytosol 718, extracellular space 176, periplasm 133.
The model file names no subsystems; reactions are grouped by the subsystem or pathway that their identifiers have in BiGG, VMH, KEGG or MetaCyc, so a group may be only a fragment of its pathway.

Subsystems (reactions, genes):
- Exchange and demand reactions: 175, 0
- Transport: 123, 146
- Transport, Inner Membrane: 105, 76
- Cell Envelope Biosynthesis: 91, 33
- Alternate Carbon Metabolism: 88, 83
- Nucleotide Salvage Pathway: 85, 38
- Cofactor and Prosthetic Group Biosynthesis: 72, 49
- Glycerophospholipid metabolism: 66, 10
- Transport, Outer Membrane Porin: 47, 1
- Lipopolysaccharide Biosynthesis / Recycling: 42, 10
- Transport, extracellular: 39, 24
- Inorganic Ion Transport and Metabolism: 29, 21
- Purine and Pyrimidine Biosynthesis: 25, 28
- Arginine and proline metabolism: 23, 12
- Methionine Metabolism: 21, 11
- Glycolysis / Gluconeogenesis: 21, 32
- Oxidative Phosphorylation: 20, 17
- Membrane Lipid Metabolism: 17, 12
- Amino acids and related molecules: 16, 12
- Reactions with no subsystem: 15, 8
- Tyrosine, Tryptophan, and Phenylalanine Metabolism: 14, 11
- Fatty acid synthesis: 14, 5
- Cysteine Metabolism: 13, 10
- Threonine and Lysine Metabolism: 13, 15
- Fatty Acid Metabolism: 13, 1
- Nucleotides and nucleic acids: 12, 7
- Carbohydrates and related molecules: 12, 12
- Histidine metabolism: 11, 11
- Folate Metabolism: 11, 7
- Pentose phosphate pathway: 11, 15
- Valine, leucine, and isoleucine metabolism: 10, 2
- Pyruvate metabolism: 9, 12
- Membrane Metabolism: 9, 1
- Murein Recycling: 6, 5
- Alanine and Aspartate Metabolism: 6, 8
- Starch and sucrose metabolism: 6, 5
- Sterol Biosynthesis: 6, 3
- Glycine and Serine Metabolism: 6, 6
- Anaplerotic Reactions: 5, 6
- Transport, Outer Membrane: 4, 1
- 4 hydroxyphenylacetate catabolism: 4, 2
- Galactose metabolism: 4, 5
- Citric Acid Cycle: 4, 6
- Nitrogen metabolism: 4, 2
- Methylglyoxal Metabolism: 4, 7
- Butanoate metabolism: 4, 2
- Pyrimidine metabolism: 4, 3
- Energy Metabolism: 4, 1
- Central Metabolism: 4, 4
- Xylan Metabolism: 4, 1
- Glutamate metabolism: 4, 5
- Vitamins and Cofactor Biosynthesis: 4, 2
- Murein Biosynthesis: 4, 4
- NAD Metabolism: 4, 2
- TCA cycle: 3, 3
- Purine metabolism: 3, 2
- ATP-driven transport: 3, 10
- Membrane bioenergetics: 3, 4
- Putative Transporters: 3, 2
- Glycine, serine, alanine, and threonine metabolism: 3, 2
- Glycolysis: 2, 2
- Tyrosine metabolism: 2, 1
- Nucleotide Metabolism: 2, 2
- Glycerolipid metabolism: 2, 3
- Aromatic Compound degradation: 2, 1
- Lipid & Cell Wall Metabolism: 2, 1
- Secondary transporters: 2, 1
- Polyprenyl Metabolism: 2, 1
- Fructose and mannose metabolism: 2, 4
- Phosphate and sulfur: 2, 1
- Glucan Metabolism: 2, 1
- Glyoxylate Metabolism: 2, 1
- Lipids: 2, 5
- Oxidoreduction of electron transfer metabolites: 2, 2
- Biomass and maintenance functions: 2, 3
- Amino Acid Metabolism: 2, 1
- Respiration: 2, 2
- Ubiquinone and other terpenoid-quinone biosynthesis: 1, 0
- Benzoate degradation: 1, 1
- Carbohydrate Metabolism: 1, 1
- Pyruvate Met: 1, 1
- Nucleotides: 1, 1
- Purine metabolism (De novo): 1, 2
- IMP Biosynthesis: 1, 1
- beta-Alanine metabolism: 1, 0
- Alternate Carbon and Nitrogen source, Amines and Polyamines Metabolism: 1, 0
- Phenylacetyl-CoA pathway: 1, 0
- Valine, leucine and isoleucine degradation: 1, 0
- Fatty Acid Degradation: 1, 1
- Fatty acid activation: 1, 1
- Iron uptake and metabolism: 1, 0
- Photosynthesis: 1, 1
- Glycine, serine and threonine metabolism: 1, 0
- One carbon pool by folate: 1, 1
- Glyoxylate and dicarboxylate metabolism: 1, 1
- Calvin cycle/Pentose phosphate pathway: 1, 1
- Glutathione metabolism: 1, 1
- Fatty acid elongation: 1, 5
- Laminarine Metabolism: 1, 1
- 1 2 Propanediol Catabolism: 1, 1
- Inositol Metabolism: 1, 1
- Nicotinate and nicotinamide metabolism: 1, 2
- Arabinogalactan biosynthesis: 1, 0
- ORN transport: 1, 2
- Folate biosynthesis: 1, 0
- Phenylalanine metabolism: 1, 1
- Propanoate metabolism: 1, 1
- Raffinose Metabolism: 1, 1
- Alternate Carbon source: 1, 0
- Alanine, aspartate and glutamate metabolism: 1, 0
- Lipopolysaccharide biosynthesis: 1, 1
- Cofactor and Prosthetic Group Metabolism: 1, 2
- Thiamine metabolism: 1, 1
- Tryptophan metabolism: 1, 2
- Aminosugar metabolism: 1, 1
- Transport, ABC system: 1, 1

Biomass reaction Biomass reaction: 0.000215957 10-Formyltetrahydrofolate + 52.4155 ATP + 0.254849 L-Glutamate + 47.0666 H2O + 0.00177318 Nicotinamide adenine dinucleotide + 0.000557809 Coenzyme A + 0.000432883 Nicotinamide adenine dinucleotide phosphate + 0.208303 GTP + 0.000215957 S-Adenosyl-L-methionine + 0.436303 L-Leucine + 0.233442 L-Aspartate + 0.000215957 Flavin adenine dinucleotide oxidized + 0.497466 L-Alanine + 0.00504062 Chloride + 0.000215957 Riboflavin + 0.254849 L-Glutamine + 0.0886878 L-Cysteine + 0.208977 L-Serine + 0.245675 L-Threonine + 0.0917461 L-Histidine + 0.000215957 Thiamine diphosphate + 0.129292 CTP + 0.0253397 DATP + 0.0261638 DGTP + 0.59329 Glycine + 0.148832 L-Methionine + 0.000215957 5,6,7,8-Tetrahydrofolate + 0.233442 L-Asparagine + 0.000215957 Pyridoxal 5'-phosphate + 0.286451 L-Arginine + 9.68419e-05 Menaquinol 8 + 0.214074 L-Proline + 0.332324 L-Lysine + 0.00650293 Fe2+ + 0.179414 L-Phenylalanine + 0.004201 Sulfate + 0.189029 Potassium + 0.281354 L-Isoleucine + 0.000686609 Cu2+ + 0.00504062 Calcium + 0.00840103 Magnesium + 0.000669178 Mn2+ + 9.68419e-05 Co2+ + 0.000330231 Zinc + 0.00756142 Fe3+ + 0.139553 UTP + 0.0261638 DCTP + 0.000215957 5,10-Methylenetetrahydrofolate + 0.0253397 DTTP + 0.0550478 L-Tryptophan + 0.409798 L-Valine + 0.133541 L-Tyrosine + 0.0968419 Undecaprenyl-diphospho-N-acetylmuramoyl-(N-acetylglucosamine)-L-ala-D-glu-meso-2,6-diaminopimeloyl-D-ala-D-ala => 52.2462 ADP + 52.242 Phosphate + 52.2462 H+ + 0.749462 Diphosphate + Biomass